1973156.3 (emmamglass/bacterialvaginosis_interactions): Reactions with no subsystem
Organism: Gardnerella sp. KA00735
93 reactions and 44 genes.
Identifiers like mro:MROS_1678 are KEGG genes, often of other species, which seem to stand in for this genome's matching genes.

- ATP + N-Acetyl-beta-D-glucosamine <=> ADP + 2-acetamido-2-deoxy-1-O-phosphonato-alpha-D-glucopyranose + H+ in the cytosol. ATP:N-acetyl-D-glucosamine 1-phosphotransferase (EC 2.7.1.162), encoded by mro:MROS_1678.
- N-Acetyl-D-hexosamine + ATP <=> 2-acetamido-2-deoxy-1-O-phosphonato-alpha-D-glucopyranose + ADP + H+ in the cytosol. ATP:N-acetyl-D-hexosamine 1-phosphotransferase (EC 2.7.1.162), encoded by bbf:BBB_0978.
- 2-Hydroxyethyl-ThPP + Pyruvate <=> TPP + (2S)-2-hydroxy-2-methyl-3-oxobutanoate in the cytosol. (S)-2-Acetolactate pyruvate-lyase (carboxylating) (EC 2.2.1.6), encoded by gvg:HMPREF0421_20896.
- 2-Oxobutyrate + 2-Hydroxyethyl-ThPP <=> 2-Aceto-2-hydroxybutanoate + TPP in the cytosol. (S)-2-Aceto-2-hydroxybutanoate pyruvate-lyase (carboxylating) (EC 2.2.1.6), encoded by gvg:HMPREF0421_20896.
- Pyruvate + 2-Hydroxyethyl-ThPP <=> TPP + ALCTT in the cytosol. 2-Acetolactate pyruvate-lyase (carboxylating) (EC 2.2.1.6), encoded by gvg:HMPREF0421_20896.
- H2S2O3 + trdrd + O-Acetyl-L-serine <=> Acetate + L-Cysteine + trdox + H+ + Sulfite in the cytosol. O3-Acetyl-L-serine acetate-lyase (adding hydrogen sulfide) (EC 2.5.1.47, 2.5.1.49), encoded by pfla:Pflav_073950 or gvg:HMPREF0421_21031.
- Citrate <=> Acetate + Oxaloacetate in the cytosol. Citrate Oxaloacetate-Lyase (Forming Acetate From The Pro-S Carboxymethyl Group Of Citrate) (EC 4.1.3.6), no gene assigned.
- 3 H2O + NADP + H2S <=> NADPH + 5 H+ + Sulfite in the cytosol. Hydrogen Sulfide Nadp Oxidoreductase, no gene assigned.
- APS + trdrd <=> AMP + H+ + Sulfite + trdox in the cytosol. Amp,Sulfite:Thioredoxin-Disulfide Oxidoreductase(Adenosine-5'-Phosphosulfate-Forming) (EC 1.8.4.10), no gene assigned.
- 0.05 L-Tryptophan + 0.5 L-Alanine + 0.25 L-Arginine + 0.5 L-Asparagine + 0.5 L-Aspartate + 0.05 L-Cysteine + 0.25 L-Glutamine + 0.5 L-Glutamate + 0.5 Glycine + 0.05 L-Histidine + 0.5 L-Isoleucine + 0.5 L-Leucine + 0.5 L-Lysine + 0.25 L-Methionine + 0.5 L-Phenylalanine + 0.25 L-Proline + 0.5 L-Serine + 0.5 L-Threonine + 0.25 L-Tyrosine + 0.5 L-Valine + H2O + 20 ATP => Protein biosynthesis + 20 ADP + 20 Phosphate in the cytosol. Protein biosynthesis, no gene assigned.
- 0.4 Protein biosynthesis + 0.15 RNA transcription + 0.05 DNA replication + 0.05 Lipid + 0.2 Cell Wall polymer + 0.2 Cofactor Pool + 20 H2O + 20 ATP => Biomass + 20 ADP + 20 Phosphate in the cytosol. Biomass Reaction, no gene assigned.
- 2 GTP <=> cdiGMP + 2 PPi + 2 H+ in the cytosol. Pled (EC 2.7.7.65), encoded by dto:TOL2_C38020 or bmx:BMS_2753 or pcay:FRD00_28285 or mbu:Mbur_1899 or bsed:DN745_08300.
- Base Q + tRNA guanine <=> tRNA queuine + Guanine in the cytosol. tRNA-guanine:queuine tRNA-ribosyltransferase (EC 2.4.2.29), encoded by gvh:HMPREF9231_0066.
- Selenomethionine + H2O + ATP <=> Se-Adenosylselenomethionine + Phosphate + PPi + H+ in the cytosol. Atp:L-Selenomethione S-Adenosyltransferase (EC 2.5.1.6), encoded by gvg:HMPREF0421_20762 or geq:CG018_04705.
- UDP-L-arabinofuranose <=> UDP-L-arabinose in the cytosol. Os03g0599800 protein (EC 5.4.99.30), encoded by agv:OJF2_40660 or gva:HMPREF0424_1179.
- Adenylylselenate + ATP <=> 3'-Phosphoadenylylselenate + ADP + H+ in the cytosol. ATP:adenylylsulfate 3'-phosphotransferase (EC 2.7.1.25), encoded by abq:ABAZ39_06030 or pmob:HG718_01310 or bgz:XH91_06245 or rpd:RPD_1153 or cgd:CR3_0514 or gak:X907_0578.
- NADPH + 3'-Phosphoadenylylselenate <=> NADP + Adenosine 3-5-bisphosphate + H+ + Selenite in the cytosol. rxn11637, no gene assigned.
- Adenosine 3-5-bisphosphate + H2O => Phosphate + AMP in the cytosol. 3'(2'),5'-BISPHOSPHATE-NUCLEOTIDASE-RXN (EC 3.1.3.7), encoded by dal:Dalk_2742 or gva:HMPREF0424_0442 or kst:KSMBR1_2007.
- 3 H2O + 3 NADPH + Selenide <=> 3 NADP + 10 H+ + Selenite in the cytosol. Hydrogen selenide:NADP+ oxidoreductase (EC 1.8.1.2), no gene assigned.
- 3 H2O + Selenide + 6 Oxidizedferredoxin <=> 7 H+ + Selenite + 6 Reducedferredoxin in the cytosol. Hydrogen-sulfide:ferredoxin oxidoreductase (EC 1.8.7.1), no gene assigned.
- Starch <=> Dextrin in the cytosol. Alpha-Amylase, Amy3, Putative / 1,4-Alpha-D-Glucan Glucanohydrolase, Putative (EC 3.2.1.1), encoded by gvg:HMPREF0421_20243 or gva:HMPREF0424_0609.
- 14 Farnesylfarnesylgeraniol + 37 1-4-Dihydroxy-2-naphthoate <=> 47 2dmmq7 + 27 CO2 + 14 PPi + 135 H+ in the cytosol. R05617_c, encoded by gva:HMPREF0424_0615.
- Cyanoglycoside + H2O <=> Cyanohydrin + D-Glucose in the cytosol. Cyanoglycoside glucohydrolase (EC 3.2.1.21), encoded by now:GBF35_11770.
- D-Glucose + Galactose => LACT + H2O in the cytosol. B-Galactosidase (EC 3.2.1.108, 3.2.1.23), encoded by stv:V470_03170 or bbp:BBPR_0482 or alus:STSP2_02529 or lrs:PX52LOC_03356.
- dTDPglucose <=> dTDP-galactose in the cytosol. dTDPglucose 4-epimerase (EC 5.1.3.2), encoded by gvg:HMPREF0421_21174.
- tRNA with a 3' cytidine + CTP <=> tRNA with a 3' CC + PPi + H+ in the cytosol. CTP:tRNA cytidylyltransferase (EC 2.7.7.72), encoded by chu:CHU_2535.
- tRNA with a 3' CC + ATP <=> tRNA with a 3' CCA end + PPi + H+ in the cytosol. ATP:tRNA adenylyltransferase (EC 2.7.7.72), encoded by chu:CHU_2535.
- N-Acetylmuramoyl-Ala + H2O <=> N-Acetyl-D-muramoate + L-Alanine in the cytosol. N-Acetylmuramoyl-Ala amidohydrolase (EC 3.5.1.28), encoded by lbh:Lbuc_2119 or cth:Cthe_0605 or aur:HMPREF9243_1865 or lagl:BEN83_03485.
- L-ala-L-leu + H2O <=> L-Alanine + L-Leucine in the cytosol. aminopeptidase (ala-leu), no gene assigned.
- L-ala-L-his + H2O <=> L-Histidine + L-Alanine in the cytosol. aminopeptidase (ala-his), no gene assigned.
- L-met-L-ala + H2O <=> L-Alanine + L-Methionine in the cytosol. aminopeptidase (met-ala), no gene assigned.
- L-ala-L-gln + H2O <=> L-Alanine + L-Glutamine in the cytosol. aminopeptidase (ala-gln), no gene assigned.
- ATP + D-Fructose <=> ADP + H+ + D-fructose-6-phosphate in the cytosol. Fructokinase (EC 2.7.1.1, 2.7.1.4), encoded by gvh:HMPREF9231_0350.
- Monocarboxylic acid amide + H2O <=> Carboxylic acid + NH3 in the cytosol. Monocarboxylic acid amide amidohydrolase (EC 3.5.1.4), encoded by vei:Veis_0353 or lagg:B0E33_10030.
- Holo-[carboxylase] + ATP + H2CO3 <=> Carboxybiotin-carboxyl-carrier protein + ADP + Phosphate + H+ in the cytosol. biotin carboxylase (EC 6.3.4.14), encoded by gva:HMPREF0424_1199.
- Cobalt-precorrin 6B + 2 S-Adenosyl-L-methionine <=> Cobalt-precorrin 8 + CO2 + 2 S-Adenosyl-homocysteine + H+ in the cytosol. precorrin-6Y C5,15-methyltransferase (decarboxylating) (EC 2.1.1.132), encoded by lmh:LMHCC_1455.
- Dethiobiotin + H2O + ATP + 2 NAD + H2S => 2 NADH + PPi + AMP + 3 H+ + BIOT in the cytosol. Biotin synthase, no gene assigned.
- 0.005 Mn2+ + 0.005 Na+ + 0.005 Fe2+ + 0.005 K+ + 0.005 BIOT + 0.005 PAN + 0.005 Pyridoxol + 0.005 Folate + 0.005 Nicotinamide + 0.005 ABEE + 0.005 Riboflavin + 0.005 Thiamin + 0.005 Co2+ + 0.005 Mg + 0.005 Ca2+ + 0.005 Cl- + 0.005 Acetyl-CoA + 0.0005 CoA + 0.0005 FAD + 0.005 NAD + 0.005 NADH + 0.005 NADP + 0.005 NADPH + 0.005 ATP + 0.005 ADP + 0.5 Phosphate + 0.005 PPi + 0.005 GTP + 0.005 GDP => Cofactor Pool in the cytosol. Cofactor Pool, no gene assigned.
- H2O + HYXN => 2 H+ + XAN in the cytosol. RXN0-902, no gene assigned.
- O2 + 2-Oxoglutarate + XAN => CO2 + Succinate + Urate in the cytosol. rxn40611_c (EC 1.14.11.48), no gene assigned.
- 2 H2O + O2 + Urate => CO2 + H2O2 + Allantoin in the cytosol. uricase (EC 1.7.3.3), no gene assigned.
- Allantoin + H2O => H+ + Allantoate in the cytosol. Allantoin amidohydrolase (EC 3.5.2.5), no gene assigned.
- TTP + dATP + 0.5 dCTP + 0.5 dGTP + 4 ATP + H2O => DNA replication + 4 ADP + 4 Phosphate + PPi in the cytosol. DNA replication, no gene assigned.
- Glyoxalate + Ornithine <=> Glycine + L-Glutamate5-semialdehyde in the cytosol. Ornithine Ketoacid Aminotransferase (EC 2.6.1.13), no gene assigned.
- Acetyl-CoA + Glycine + H2 => CoA + L-Threonine in the cytosol. Threonine dehydrogenase, no gene assigned.
- 0.5 CTP + 0.5 UTP + 2 ATP + 0.5 GTP + H2O => RNA transcription + 2 ADP + 2 Phosphate + PPi in the cytosol. RNA transcription, no gene assigned.
- Isopentenyldiphosphate + Farnesylfarnesylgeraniol => Solanesyl diphosphate + PPi + H+ in the cytosol. (E)-Octaprenyl-Diphosphate:Isopentenyl-Diphosphate Octaprenyltranstransferase (EC 2.5.1.-, 2.5.1.84, 2.5.1.85), no gene assigned.
- Isopentenyldiphosphate + Solanesyl diphosphate => PPi + H+ + (2E,6E,10E,14E,18E,22E,26E,30E,34E)-3,7,11,15,19,23,27,31,35,39-decamethyltetraconta-2,6,10,14,18,22,26,30,34,38-decaen-1-yl diphosphate in the cytosol. OPPSYN-RXN (EC 2.5.1.-), no gene assigned.
- (2E,6E,10E,14E,18E,22E,26E,30E,34E)-3,7,11,15,19,23,27,31,35,39-decamethyltetraconta-2,6,10,14,18,22,26,30,34,38-decaen-1-yl diphosphate + Isopentenyldiphosphate => PPi + H+ + Bactoprenyl diphosphate in the cytosol. undecaprenyl-diphosphate synthase, no gene assigned.
- (E,E,E,E,E,E,E,Z,Z) Decaprenyl diphosphate + Isopentenyldiphosphate <=> PPi + H+ + Bactoprenyl diphosphate in the cytosol. undecaprenyl-diphosphate synthase, no gene assigned.
- Undecaprenyl-diphospho-N-acetylmuramoyl-(N-acetylglucosamine)-L-alanyl-gamma-D-glutamyl-L-lysyl-D-alanyl-D-alanine + Undecaprenyl-diphospho-N-acetylmuramoyl--N-acetylglucosamine-L-ala-D-glu-meso-2-6-diaminopimeloyl-D-ala-D-ala + 4 ATP + H2O => generic peptidoglycan (mass) + Bactoprenyl diphosphate + 0.5 D-Alanine + 4 ADP + 4 Phosphate in the cytosol. Peptidoglycan synthesis, no gene assigned.
- UDP-N-acetylmuramoyl-L-alanyl-D-gamma-glutamyl-meso-2,6-diaminopimelate-D-alanine + H2O <=> D-Alanine + UDP-N-acetylmuramoyl-L-alanyl-D-gamma-glutamyl-meso-2-6-diaminopimelate in the cytosol. UDP-N-acetylmuramoyl-L-alanyl-D-gamma-glutamyl-meso-2,6-diaminopimelate-D-alanine L,D-carboxypeptidase, no gene assigned.
- 0.05 Teichoic acid + 1.5 generic peptidoglycan (mass) => Cell Wall polymer in the cytosol. Gram positive cell wall biosynthesis, no gene assigned.
- 1,2-Diacyl-sn-glycerol ditetradecanoyl + UDP-glucose <=> Monoglucosyl-1,2 dimyristoylglycerol + UDP in the cytosol. myristoyl-UDP-glucosyltransferase (monoglucosyl), no gene assigned.
- UDP-glucose + Monoglucosyl-1,2 dimyristoylglycerol <=> Diglucosyl-1,2 dimyristoylglycerol + UDP in the cytosol. myristoyl-UDP-glucosyltransferase (diglucosyl), no gene assigned.
- 0.005 Phosphatidylglycerol dioctadecanoyl + 0.005 Diglucosyl-1,2 dipalmitoylglycerol + 0.005 Monoglucosyl-1,2 dipalmitoylglycerol + 0.005 Phosphatidylglycerophosphate ditetradecanoyl + 0.005 Phosphatidylglycerophosphate dihexadecanoyl + 0.005 Diglucosyl-1,2 dimyristoylglycerol + 0.005 Monoglucosyl-1,2 dimyristoylglycerol => Lipid in the cytosol. Lipid composition, no gene assigned.
- ADP + GTP + H+ <=> H2O + Phosphate + AppppA in the cytosol. 5',5'''-P-1,P-4-tetraphosphate phosphorylase, no gene assigned.
- N-Acetyl-beta-D-mannosaminyl-1,4-N-acetyl-D- glucosaminyldiphosphoundecaprenol + CDPglycerol => CMP + Teichoic acid in the cytosol. Teichoic acid biosynthesis, no gene assigned.
- 3 O2 + 6 H+ + ProtoporphyrinogenIX <=> 6 H2O + Protoporphyrin in the cytosol. Protoporphyrinogen oxidase (EC 1.3.3.4), no gene assigned.
- ProtoporphyrinogenIX <=> 6 H+ + Protoporphyrin in the cytosol. protoporphyrinogen oxidase anaerobic, no gene assigned.
- CDP-1,2-ditetradecanoylglycerol + Glycerol-3-phosphate <=> Phosphatidylglycerophosphate ditetradecanoyl + CMP in the cytosol. Phosphatidylglycerol synthase (n-C14:0) (EC 2.7.8.5), no gene assigned.
- ATP + 1,2-Diacyl-sn-glycerol ditetradecanoyl <=> ADP + 1,2-ditetradecanoyl-sn-glycerol 3-phosphate in the cytosol. diacylglycerol kinase (n-C14:0) (EC 2.7.1.107), no gene assigned.
- Myristoyl-CoA + 1-tetradecanoyl-sn-glycerol 3-phosphate + H+ <=> 1,2-ditetradecanoyl-sn-glycerol 3-phosphate + CoA in the cytosol. myristoyl-1-acylglycerol-3-phosphate O-acyltransferase (EC 2.3.1.51), no gene assigned.
- CDP-1,2-ditetradecanoylglycerol + H2O <=> CMP + H+ + 1,2-ditetradecanoyl-sn-glycerol 3-phosphate in the cytosol. CDP-Diacylglycerol pyrophostatase (n-C14:0) (EC 3.6.1.26), no gene assigned.
- H2O + 1.5 O2 + Phosphate + Pyruvate + H+ <=> CO2 + 2 H2O2 + Acetylphosphate in the cytosol. Pyruvate Oxidase (2), no gene assigned.
- 7 Isopentenyldiphosphate + Farnesyldiphosphate <=> (E,E,E,E,E,E,E,Z,Z) Decaprenyl diphosphate + 7 PPi + 7 H+ in the cytosol. Decaprenyl diphosphate synthase, no gene assigned.
- CDP-1,2-dihexadecanoylglycerol + Glycerol-3-phosphate <=> Phosphatidylglycerophosphate dihexadecanoyl + CMP in the cytosol. Phosphatidylglycerol synthase (n-C16:0) (EC 2.7.8.5), no gene assigned.
- H2O + CoA => Adenosine 3-5-bisphosphate + 2 H+ + Phosphopantetheine in the cytosol. AcylCarrierProteinSynthase, no gene assigned.
- CDP-1,2-dihexadecanoylglycerol + H2O <=> 1,2-dihexadecanoyl-sn-glycerol 3-phosphate + CMP + H+ in the cytosol. CDP-Diacylglycerol pyrophostatase (n-C16:0) (EC 3.6.1.26), no gene assigned.
- ATP + 1,2-Diacyl-sn-glycerol dihexadecanoyl <=> ADP + 1,2-dihexadecanoyl-sn-glycerol 3-phosphate in the cytosol. diacylglycerol kinase (n-C16:0) (EC 2.7.1.107), no gene assigned.
- Palmitoyl-CoA + 1-hexadecanoyl-sn-glycerol 3-phosphate <=> CoA + 1,2-dihexadecanoyl-sn-glycerol 3-phosphate in the cytosol. palmitoyl-1-acylglycerol-3-phosphate O-acyltransferase (EC 2.3.1.51), no gene assigned.
- 3 Na+ [extracellular] + H2O [extracellular] + ATP [cytosol] + 2 K+ [extracellular] <=> ADP [cytosol] + Phosphate [cytosol] + H+ [cytosol] + 2 K+ [cytosol] + 3 Na+ [cytosol]. Sodium Pump (EC 3.6.3.9, 7.2.2.l), no gene assigned.
- UTP + 6-O-phosphonato-beta-D-fructofuranose <=> UDP + H+ + 1,6-di-O-phosphonato-beta-D-fructofuranose in the cytosol. UTP:D-fructose-6-phosphate 1-phosphotransferase (EC 2.7.1.11), no gene assigned.
- CTP + 6-O-phosphonato-beta-D-fructofuranose <=> 1,6-di-O-phosphonato-beta-D-fructofuranose + H+ + CDP in the cytosol. CTP:D-fructose-6-phosphate 1-phosphotransferase (EC 2.7.1.11), no gene assigned.
- L-Prolinylglycine + H2O => Glycine + 2 H+ + L-Proline in the cytosol. aminopeptidase (pro-gly) (EC 3.4.11.2), no gene assigned.
- 1,2-Diacyl-sn-glycerol dihexadecanoyl + UDP-glucose <=> UDP + Monoglucosyl-1,2 dipalmitoylglycerol in the cytosol. palmitoyl-UDP-glucosyltransferase (monoglucosyl), no gene assigned.
- UDP-glucose + Monoglucosyl-1,2 dipalmitoylglycerol <=> UDP + Diglucosyl-1,2 dipalmitoylglycerol in the cytosol. palmitoyl-UDP-glucosyltransferase (diglucosyl), no gene assigned.
- 40 H2O + 40 ATP + N2 + 12 Reduced-ferredoxins <=> 40 ADP + 40 Phosphate + 2 NH3 + 26 H+ + 3 H2 + 12 Oxidized-ferredoxins in the cytosol. rxn41598_c (EC 1.18.6.2), no gene assigned.
- H+ + Glycerol-3-phosphate + Palmitoyl-CoA <=> 1-hexadecanoyl-sn-glycerol 3-phosphate + CoA in the cytosol. Glycerol-3-Phosphate: Acyl-Coa Acyltransferase (16:0) (EC 2.3.1.15), no gene assigned.
- ATP + UDP-MurNAc + L-alanine-D-glutamate-meso-2,6-diaminoheptanedioate-D-alanine <=> ADP + Phosphate + H+ + UDP-N-acetylmuramoyl-L-alanyl-D-gamma-glutamyl-meso-2,6-diaminopimelate-D-alanine in the cytosol. UDP-N-acetylmuramate:L-alanyl-gamma-D-glutamyl-meso-diaminopimelate-D-alanine ligase, no gene assigned.
- ATP + CoA + tetracosanoate => Lignoceroyl-CoA + PPi + AMP + H+ in the cytosol. fatty-acid--CoA ligase (n-C24:0), peroxisomal, no gene assigned.
- Lignoceroyl-CoA + 3 H2O + 3 NAD + 3 O2 + 3 CoA <=> strcoa + 3 NADH + 3 Acetyl-CoA + 3 H2O2 + 3 H+ in the cytosol. fatty acid oxidation (tetradecansoyl-CoA), peroxisomal, no gene assigned.
- Tetradecenoyl-CoA + 6 H2O + 6 NAD + 5 O2 + 6 CoA <=> 6 NADH + 7 Acetyl-CoA + 5 H2O2 + 7 H+ in the cytosol. Fatty acid oxidation (double bond on odd num. carbon), peroxisomal, no gene assigned.
- H+ + strcoa + 1-octadecanoyl-sn-glycerol 3-phosphate <=> 1,2-dioctadecanoyl-sn-glycerol 3-phosphate + CoA in the cytosol. stearoyl-1-acylglycerol-3-phosphate O-acyltransferase (EC 2.3.1.51), no gene assigned.
- cardiolipin tetraoctadecanoyl + H2O <=> 1,2-dioctadecanoyl-sn-glycerol 3-phosphate + Phosphatidylglycerol dioctadecanoyl in the cytosol. cardiolipin hydrolase (periplasm, n-C18:0), no gene assigned.
- 2 Phosphatidylglycerol dioctadecanoyl <=> cardiolipin tetraoctadecanoyl + Glycerol in the cytosol. cardiolipin synthase (periplasmic, n-C18:0), no gene assigned.
- H2O + Fructoselysine 6-phosphate <=> L-Lysine + 6-O-phosphonato-alpha-D-glucopyranose in the cytosol. R08125 (EC 3.5.-.-), no gene assigned.
- NADP + 6-O-phosphonato-alpha-D-glucopyranose <=> NADPH + H+ + 6-phospho-D-glucono-1-5-lactone in the cytosol. Glucose 6-Phosphate Dehydrogenase (G6P-A) (EC 1.1.1.49), encoded by gva:HMPREF0424_0185.
- Glycerol-3-phosphate + Myristoyl-CoA <=> CoA + 1-tetradecanoyl-sn-glycerol 3-phosphate in the cytosol. myristoyl-glycerol-3-phosphate O-acyltransferase (EC 2.3.1.15), no gene assigned.
- NADPH + O2 + 2 H+ + Myristoyl-CoA <=> 2 H2O + NADP + Tetradecenoyl-CoA in the cytosol. Myristicoyl-CoA desaturase (n-C14:0CoA -> n-C14:1CoA), no gene assigned.
- H2O + 5-Methyltetrahydrofolate => 4 H+ + 10-Formyltetrahydrofolate in the cytosol. Methenyltetrahydrofolate cyclohydrolase (EC 3.5.4.9), no gene assigned.
- H+ + 5 PRPP + 3 Quinolinate => 6 PPi + 13 CO + 3 Nicotinate ribonucleotide in the cytosol. Nicotinate Nucleotide Pyrophosphate Phosphoribosyltransferase Carboxylating, no gene assigned.
- ATP + NH3 + L-Aspartate => L-Asparagine + ADP + Phosphate + H+ in the cytosol. L-Aspartate:ammonia ligase (ADP-forming) (EC 6.3.1.4), no gene assigned.